Carbon fixation in photosynthetic organisms in Klebsiella michiganensis
Subsystem of 1134687.230 (emmamglass/ProbioticsAndWomensHealth), a genome-scale metabolic model of Klebsiella michiganensis. It holds 3 reactions and 20 genes.
The model file names no subsystems; reactions are grouped by the subsystem or pathway that their identifiers have in BiGG, VMH, KEGG or MetaCyc, so a group may be only a fragment of its pathway.
The model names genes by KEGG entries, such as kox:KOX_15950. These are probably homologs, not this organism's own genes.

1. Transketolase, Putative (rxn31366_c), EC 2.2.1.1
   D-fructose-6-phosphate + Glyceraldehyde3-phosphate <=> D-Xylulose5-phosphate + D-Erythrose4-phosphate  (cytosol)
   Genes: kox:KOX_15950 or koe:A225_1841 or koc:AB185_28290 or kll:BJF97_11765 or koc:AB185_26515 or ear:CCG33386 or kox:KOX_13875 or apv:Apar_0129 or koc:AB185_11505 or kox:KOX_15060 or kom:HR38_24575 or kox:KOX_26450 or kok:KONIH1_21270

2. Sedoheptulose 1,7-Bisphosphate D-Glyceraldehyde-3-Phosphate-Lyase (rxn31868_c), EC 4.1.2.-, 4.1.2.13
   Glycerone-phosphate + D-Erythrose4-phosphate <=> Sedoheptulose 1,7-bisphosphate  (cytosol)
   Genes: koe:A225_3054 or kll:BJF97_19685 or kox:KOX_06980 or kom:HR38_04615 or koc:AB185_07755 or kox:KOX_02580

3. 5-phosphoribulose kinase (rxn38263_c), EC 2.7.1.19
   ATP + D-Ribulose5-phosphate <=> D-Ribulose 1,5-bisphosphate + ADP + H+  (cytosol)
   Genes: kox:KOX_04505

Genes: kox:KOX_15950, koe:A225_1841, koc:AB185_28290, kll:BJF97_11765, koc:AB185_26515, ear:CCG33386, kox:KOX_13875, apv:Apar_0129, koc:AB185_11505, kox:KOX_15060, kom:HR38_24575, kox:KOX_26450, kok:KONIH1_21270, koe:A225_3054, kll:BJF97_19685, kox:KOX_06980, kom:HR38_04615, koc:AB185_07755, kox:KOX_02580, kox:KOX_04505